Anaplerotic Reactions in Stenotrophomonas maltophilia K279a
Subsystem of EMBL GEMs Stenotrophomonas maltophilia K279a, a genome-scale metabolic model of Stenotrophomonas maltophilia K279a. It holds 6 reactions and 7 genes.
The model file names no subsystems; reactions are grouped by the subsystem or pathway that their identifiers have in BiGG, VMH, KEGG or MetaCyc, so a group may be only a fragment of its pathway.

1. Isocitrate lyase, EC 4.1.3.1
   Isocitrate => Glyoxylate + Succinate  (cytosol)
   Genes: aceA [WP_005407653_1]

2. Malate synthase, EC 2.3.3.9
   Acetyl-CoA + Glyoxylate + H2O => CoA + H+ + L-Malate  (cytosol)
   Genes: WP_012478791.1

3. Malic enzyme (NADP), EC 1.1.1.40
   L-Malate + NADP+ => CO2 + NADPH + Pyruvate  (cytosol)
   Genes: WP_012481213.1

4. Inorganic diphosphatase, EC 3.6.1.1
   H2O + Diphosphate => H+ + 2 Phosphate  (cytosol)
   Genes: WP_005409008.1 or ppa [WP_005410935_1] or K7574_RS08285 [WP_012479786_1]

5. Inorganic triphosphatase, EC 3.6.1.25
   H2O + Inorganic triphosphate => H+ + Phosphate + Diphosphate  (cytosol)
   Genes: WP_005409008.1

6. Phosphoenolpyruvate carboxylase, EC 4.1.1.31
   CO2 + H2O + Phosphoenolpyruvate => H+ + Oxaloacetate + Phosphate  (cytosol)
   Genes: WP_012479170.1

Genes: aceA, WP_012478791.1, WP_012481213.1, WP_005409008.1, ppa, K7574_RS08285, WP_012479170.1